One subsystem of reduced_model_S33 (LewisLabUCSD/iCHO3K), a genome-scale metabolic model of an organism or community that the file does not name: 5 reactions and 9 genes.

1. beta-glucuronidase, lysosomal
   h2o + hyaluronan → d-glucuronate + hyaluronan degradation product 1  (lysosome)
   Genes: Gusb or Hyal3

2. beta-N-acetylhexosaminidase, lysosomal
   h2o + hyaluronan degradation product 1 → n-acetyl-d-glucosamine + hyaluronan biosynthesis, precursor 1  (lysosome)
   Genes: Hexa or (Hexa and LOC100756663 and LOC100756951 and LOC100766960)

3. beta-glucuronidase, lysosomal
   2 h2o + hyaluronan biosynthesis, precursor 1 → n-acetyl-d-glucosamine + d-glucuronate  (lysosome)
   Genes: Gusb

4. hyaluronan synthase
   udp-d-glucuronate [cytosol] + udp-n-acetyl-d-glucosamine [cytosol] → 2 H+ [cytosol] + 2 udp c9h11n2o12p2 [cytosol] + hyaluronan biosynthesis, precursor 1 [extracellular space]
   Genes: Has2 or Has3 or LOC113833756

5. hyaluronan synthase
   udp-d-glucuronate [cytosol] + udp-n-acetyl-d-glucosamine [cytosol] + hyaluronan biosynthesis, precursor 1 [extracellular space] → 2 H+ [cytosol] + 2 udp c9h11n2o12p2 [cytosol] + hyaluronan [extracellular space]
   Genes: Has2 or Has3 or LOC113833756

Subsystem: HYALURONAN METABOLISM